Gut microbiome atlas model msp_0774: D-Glutamine and D-glutamate metabolism
Organism: Prevotella sp. CAG:1058 (metagenomic species pangenome msp_0774)
3 reactions.
The model file names no subsystems; reactions are grouped by the subsystem or pathway that their identifiers have in BiGG, VMH, KEGG or MetaCyc, so a group may be only a fragment of its pathway.

reaction | equation | compartment | EC | gene rule | PMID
L-Glutamate racemase | L-Glutamate <-> D-Glutamate | cytosol | 5.1.1.3 | - | -
UDP-N-acetylmuramoyl-L-alanine:D-glutamate ligase(ADP-forming) | ATP + D-Glutamate + UDP-N-acetylmuramoyl-L-alanine -> ADP + Phosphate + H+ + UDP-N-acetylmuramoyl-L-alanyl-D-glutamate | cytosol | 6.3.2.9 | - | -
UDP-N-acetylmuramate:L-alanine ligase (ADP-forming) | ATP + L-Alanine + UDP-MurNAc -> ADP + Phosphate + H+ + UDP-N-acetylmuramoyl-L-alanine | cytosol | 6.3.2.8 | - | -